blankName (saracardoso/Metabolic_Models): Cysteine and methionine metabolism
Organism: Homo sapiens
40 reactions and 39 genes.

reaction | equation | compartment | EC | gene rule | PMID
MAR03877 | H2O + SAH -> adenosine + homocysteine | cytosol | 3.3.1.1 | AHCY or AHCYL2 or AHCYL1 | 8093102
MAR03879 | homocysteine + serine -> H2O + L-cystathionine | cytosol | 4.2.1.22 | CBS | 681363 Closed in the default model.
MAR03881 | H2O + L-cystathionine -> 2-oxobutyrate + cysteine + H+ + NH3 | cytosol | 4.4.1.1 | CTH | 10212249, 629532
MAR03912 | AKG + cysteine <-> glutamate + mercaptopyruvate | cytosol | 2.6.1.1, 2.6.1.3 | GOT1 or GOT2 | 7426616, 7719646
MAR05391 | 4-methylthio-2-oxobutanoic acid + glutamate -> AKG + methionine | cytosol | 2.6.1.5 | TAT | -
MAR08066 | 3-sulfopyruvate + glutamate <-> AKG + L-cysteate | cytosol | 2.6.1.1, 2.6.1.3 | GOT1 or GOT2 | -
MAR03875 | ATP + H2O + methionine -> Pi + PPi + SAM | cytosol | 2.5.1.6 | MAT2B or MAT1A or MAT2A | 7213623 Closed in the default model.
MAR05390 | H2O + methionine + O2 -> 4-methylthio-2-oxobutanoic acid + H+ + H2O2 + NH3 | cytosol | 1.4.3.2 | IL4I1 | -
Methionine Transaminase | methionine + pyruvate -> alanine + 4-Methyl-Thio-Oxo-Butyrate | cytosol | 3.1.1.3 | - | 1770796, 3689352, 7848263, 619045 Closed in the default model.
Methionine Decarboxylase | H+ + 4-Methyl-Thio-Oxo-Butyrate -> CO2 + 3-Methyl-Thio-Propionate | cytosol | 3.1.1.3 | - | 100496, 619045 Closed in the default model.
MAR03928 | H+ + mercaptopyruvate + sulfite -> H2S2O3 + pyruvate | cytosol | 2.8.1.2 | MPST or TST | 1953758, 851908
L-Cysteine L-Homocysteine-Lyase (Deaminating) | cysteine + H2O <-> H+ + H2S + NH4+ + pyruvate | cytosol | 4.4.1.1 | CTH | 10212249, 629532
MAR04323 | H+ + H2S + serine -> cysteine + H2O | cytosol | 4.2.1.22 | CBS | 681363 Closed in the default model.
MAR03996 | cystine + H+ + NADH <-> 2 cysteine + NAD+ | cytosol | 1.8.1.6 | - | -
MAR04302 | cysteine + H2O -> 2 H+ + H2S + NH3 + pyruvate | cytosol | 4.4.1.1, 4.4.1.8 | CTH | 10212249, 629532
MAR08685 | 3-mercaptolactate + cysteine + NAD+ -> 3-mercaptolactate-cysteine-disulfide + H+ + NADH | cytosol | - | - | - Closed in the default model.
Formation of Sulfocysteine | cysteine + H+ + sulfite -> S-Sulfo-L-Cysteine | cytosol | - | - | 2621485 Closed in the default model.
MAR06515 | mercaptopyruvate + sulfite -> pyruvate + thiosulfate | cytosol | 2.8.1.2 | MPST or TST | -
MAR06518 | hydrogen-cyanide + mercaptopyruvate -> H+ + pyruvate + thiocyanate | cytosol | 2.8.1.2 | MPST or TST | -
MAR03917 | 5-methyl-THF + homocysteine -> H+ + methionine + THF | cytosol | 2.1.1.13 | MTR | 7961628, 9013615
MAR03920 | H2O + homocysteine-thiolactone <-> H+ + homocysteine | cytosol | 3.1.1.2 | PON1 or PON3 or PON2 | 12234471, 11226414
Formation of Homocystine | 2 GSH + L-Homocystine <-> GSSG + 2 homocysteine | cytosol | - | - | 6808450, 24302617
MAR03919 | H2O + N-acetylmethionine -> acetate + methionine | cytosol | 3.5.1.14 | ABHD14A-ACY1 or ACY1 | 9518469 Closed in the default model.
MAR03995 | cystine + H+ + NADPH -> 2 cysteine + NADP+ | cytosol | 1.8.1.9 | ATG9B or TXNRD2 or TXNRD3 or TXNRD1 | 18042542 Closed in the default model.
MAR05381 | PAPS + thioredoxin -> 2 H+ + oxidized thioredoxin + PAP + sulfite | cytosol | - | SULT1A3 | -
MAR05385 | methylthioribose-1p -> S-methyl-5-thio-D-ribulose-1-phosphate | cytosol | 5.3.1.23 | MRI1 | -
MAR05386 | S-methyl-5-thio-D-ribulose-1-phosphate -> 2,3-diketo-5-methylthiopentyl-1-phosphate + H2O | cytosol | 4.2.1.109 | APIP | -
Acireductone Synthase | 2,3-diketo-5-methylthiopentyl-1-phosphate + H2O -> 1,2-dihydroxy-5-(methylthio)pent-1-en-3-one + Pi | cytosol | 3.1.3.77 | ENOPH1 | 21749716
Acireductone Dixoygenase 1 | 1,2-dihydroxy-5-(methylthio)pent-1-en-3-one + O2 -> 4-methylthio-2-oxobutanoic acid + formate + 2 H+ | cytosol | 1.13.11.54 | ADI1 | 21749716
MAR05418 | CoA + H+ + N-acetylmethionine -> acetyl-CoA + methionine | mitochondria | 2.3.1.1 | NAGS | 12594532, 12459178 Closed in the default model.
MAR05419 | CoA + H+ + N-acetyl-L-cysteine <-> acetyl-CoA + cysteine | mitochondria | 2.3.1.1 | NAGS | 8898873, 7126172
MAR06519 | 3-mercaptolactate + NAD+ -> H+ + mercaptopyruvate + NADH | cytosol | 1.1.1.27 | LDHB or UEVLD or LDHC or LDHAL6A or LDHAL6B | - Closed in the default model.
MAR06520 | hydrogen-cyanide + thiosulfate <-> H+ + sulfite + thiocyanate | mitochondria | 2.8.1.1 | MPST or TST | 1953758, 9070219
MAR04189 | H2O + O2 + sulfite -> H2O2 + sulfate | mitochondria | 1.8.3.1 | SUOX | 12763039, 16475804, 17459792 Closed in the default model.
MAR08062 | dehydroalanine + NADPH + PAPS -> L-cysteate + NADP+ + PAP | cytosol | - | SULT1A3 | -
MAR08068 | (S)-3-sulfolactate + NAD+ <-> 3-sulfopyruvate + H+ + NADH | cytosol | 1.1.1.37 | MDH1 or MDH1B | -
MAR08069 | (S)-3-sulfolactate + NAD+ <-> 3-sulfopyruvate + H+ + NADH | mitochondria | 1.1.1.37 | MDH2 | -
MAR08067 | 3-sulfopyruvate + glutamate <-> AKG + L-cysteate | mitochondria | 2.6.1.1, 2.6.1.3 | GOT2 | -
MAR08682 | cystine + 2 GSH -> 2 cysteine + GSSG | cytosol | - | - | - Closed in the default model.
Hypotaurine Oxidase, Extracellular | O2 + 2 hypotaurine -> 2 taurine | extracellular | - | - | - Closed in the default model.

Genes: MAT2B, MAT1A, MAT2A, AHCY, AHCYL2, AHCYL1, CBS, CTH, GOT1, GOT2, MTR, ABHD14A-ACY1, ACY1, PON1, PON3, PON2, MPST, TST, ATG9B, TXNRD2, TXNRD3, TXNRD1, SUOX, SULT1A3, MRI1, APIP, ENOPH1, ADI1, IL4I1, TAT, NAGS, LDHB, UEVLD, LDHC, LDHAL6A, LDHAL6B, MDH1, MDH1B, MDH2